One subsystem of 726.440 (emmamglass/PATHGENN), a genome-scale metabolic model of Haemophilus haemolyticus: 7 reactions and 14 genes.
The model file names no subsystems; reactions are grouped by the subsystem or pathway that their identifiers have in BiGG, VMH, KEGG or MetaCyc, so a group may be only a fragment of its pathway.
The model names genes by KEGG entries, such as hay:C3V42_01285. These are probably homologs, not this organism's own genes.

1. Malate Dehydrogenase (Nad), EC 1.1.1.299, 1.1.1.37
   NAD + L-Malate <-> Oxaloacetate + NADH + H+  (cytosol)
   Genes: hay:C3V42_01285

2. Fumarate Hydratase, EC 4.2.1.2
   L-Malate <-> H2O + Fumarate  (cytosol)
   Genes: hay:C3V42_00335 or ccv:CCV52592_0433

3. Complex_II, EC 1.3.5.1
   Succinate + Q <-> QH2 + Fumarate  (cytosol)
   Genes: lhk:LHK_02418 or caba:SBC2_75270 or hie:R2846_1493 or hpr:PARA_05120 or hiq:CGSHiGG_07670 or hhz:NCTC10839_00059 or hip:CGSHiEE_07900

4. Succinate Thiokinase, EC 6.2.1.5
   ATP + CoA + Succinate <-> ADP + Phosphate + Succinyl-CoA  (cytosol)
   Genes: hhz:NCTC10839_01738 or hhz:NCTC10839_01739

5. 2-oxoacid dehydrogenase family protein, EC 2.3.1.61
   Dihydrolipoamide-E + Succinyl-CoA <-> S-Succinyldihydrolipoamide-E + CoA  (cytosol)
   Genes: hay:C3V42_00995

6. 2-oxoglutarate dehydrogenase E1 component, putative / oxoglutarate decarboxylase, putative / alpha-ketoglutaric dehydrogenase, putative, EC 1.2.4.2
   3-Carboxy-1-hydroxypropyl-ThPP + Enzyme N6-(lipoyl)lysine <-> TPP + S-Succinyldihydrolipoamide-E  (cytosol)
   Genes: hhz:NCTC10839_01214

7. 2-Oxoglutarate Dehydrogenase E1 Component, Putative / Oxoglutarate Decarboxylase, Putative / Alpha-Ketoglutaric Dehydrogenase, Putative, EC 1.2.4.2
   2-Oxoglutarate + TPP + H+ -> 3-Carboxy-1-hydroxypropyl-ThPP + CO2  (cytosol)
   Genes: hhz:NCTC10839_01214

Subsystem: Citrate cycle (TCA cycle)